One subsystem of output_orthofinder_from_LF82 (PaulineGHG/aucomana), a genome-scale metabolic model of an organism or community that the file does not name: 4 reactions and 9 genes.

- H+ + 2 pyruvate => (S)-2-acetolactate + CO2 in the cytosol. acetolactate synthase isozyme I, encoded by (UTI89_C4227) or (UTI89_C4226) or (UTI89_C0086) or (UTI89_C4325) or (UTI89_C0085) or (UTI89_C4324).
- (S)-2-acetolactate + NADPH + H+ => (2R)-2,3-dihydroxy-3-methylbutanoate + NADP+ in the cytosol. Ketol-acid reductoisomerase, encoded by UTI89_C4330.
- (2R)-2,3-dihydroxy-3-methylbutanoate => H2O + 3-methyl-2-oxobutanoate in the cytosol. Dihydroxy-acid dehydratase, encoded by UTI89_C4327.
- L-valine + 2-oxoglutarate <=> L-glutamate + 3-methyl-2-oxobutanoate in the cytosol. Branched-chain-amino-acid aminotransferase, encoded by UTI89_C4326.

Genes: UTI89_C4330, UTI89_C4227, UTI89_C4226, UTI89_C0086, UTI89_C4325, UTI89_C0085, UTI89_C4324, UTI89_C4326, UTI89_C4327

Subsystem: L-valine biosynthesis